One subsystem of AGORA2 Enterococcus faecium HF50204, a genome-scale metabolic model of Enterococcus faecium HF50204, version 2.01: 9 reactions and 9 genes.

1. D-Fructose 1-Phosphate D-Glyceraldehyde-3-Phosphate-Lyase, EC 4.1.2.13
   D-Fructose 1-phosphate ⇌ Dihydroxyacetone phosphate + D-Glyceraldehyde  (cytosol)
   Genes: SSC_RS07030 or SSC_RS14330

2. Hexokinase (D-Mannose:ATP), EC 2.7.1.1, 2.7.1.7
   ATP + D-Mannose → ADP + H+ + D-Mannose 6-phosphate  (cytosol)

3. Mannose-6-Phosphate Isomerase, EC 5.3.1.8
   D-Mannose 6-phosphate ⇌ D-Fructose 6-phosphate  (cytosol)
   Genes: SSC_RS05075 or SSC_RS15040

4. D-Fructose-6-phosphate D-erythrose-4-phosphate-lyase, EC 4.1.2.22
   D-Fructose 6-phosphate + phosphate → Acetyl phosphate + D-Erythrose 4-phosphate + H2O  (cytosol)
   Genes: SSC_RS11075

5. mannitol-1-phosphate 5-dehydrogenase, EC 1.1.1.17
   D-Mannitol 1-phosphate + NAD+ ⇌ D-Fructose 6-phosphate + H+ + NADH  (cytosol)
   Genes: SSC_RS15000

6. sorbitol-6-phosphate dehydrogenase, EC 1.1.1.140
   NAD+ + D-Sorbitol 6-phosphate ⇌ D-Fructose 6-phosphate + H+ + NADH  (cytosol)
   Genes: SSC_RS11780

7. Phosphomannomutase, EC 5.4.2.8
   D-Mannose 1-phosphate ⇌ D-Mannose 6-phosphate  (cytosol)
   Genes: SSC_RS07710

8. Hexokinase (D-Fructose:ATP), EC 2.7.1.1, 2.7.1.4
   ATP + D-Fructose → ADP + D-Fructose 6-phosphate + H+  (cytosol)

9. Alpha-galactosidase (EC 3.2.1.22)
   H2O + mannotriose (beta-1,4) ⇌ D-Galactose + Melibiose  (cytosol)
   Genes: SSC_RS11400

Subsystem: Fructose and mannose metabolism